Cardiolipin Biosynthesis CL(18:2(9Z,12Z)/18:1(9Z)/16:1(9Z)/14:0) (PW300816)

Organism: Mus musculus
Category: Metabolic
Propagated by homology from PW219105

Summary
Cardiolipin (CL) is an important component of the inner mitochondrial membrane where it constitutes about 20% of the total lipid composition. It is essential for the optimal function of numerous enzymes that are involved in mitochondrial energy metabolism (Wikipedia). Cardiolipin biosynthesis occurs mainly in the mitochondria, but there also exists an alternative synthesis route for CDP-diacylglycerol that takes place in the endoplasmic reticulum. This second route may supplement this pathway. All membrane-localized enzymes are coloured dark green in the image. First, dihydroxyacetone phosphate (or glycerone phosphate) from glycolysis is used by the cytosolic enzyme glycerol-3-phosphate dehydrogenase [NAD(+)] to synthesize sn-glycerol 3-phosphate. Second, the mitochondrial outer membrane enzyme glycerol-3-phosphate acyltransferase esterifies an acyl-group to the sn-1 position of sn-glycerol 3-phosphate to form 1-acyl-sn-glycerol 3-phosphate (lysophosphatidic acid or LPA). Third, the enzyme 1-acyl-sn-glycerol-3-phosphate acyltransferase converts LPA into phosphatidic acid (PA or 1,2-diacyl-sn-glycerol 3-phosphate) by esterifying an acyl-group to the sn-2 position of the glycerol backbone. PA is then transferred to the inner mitochondrial membrane to continue cardiolipin synthesis. Fourth, magnesium-dependent phosphatidate cytidylyltransferase catalyzes the conversion of PA into CDP-diacylglycerol. Fifth, CDP-diacylglycerol--glycerol-3-phosphate 3-phosphatidyltransferase synthesizes phosphatidylglycerophosphate (PGP). Sixth, phosphatidylglycerophosphatase and protein-tyrosine phosphatase dephosphorylates PGP to form phosphatidylglycerol (PG). Last, cardiolipin synthase catalyzes the synthesis of cardiolipin by transferring a phosphatidyl group from a second CDP-diacylglycerol to PG. It requires a divalent metal cation cofactor.

Proteins
Glycerol-3-phosphate dehydrogenase [NAD(+)], cytoplasmic (Gpd1, P13707); Glycerol-3-phosphate dehydrogenase [NAD(+)], cytoplasmic (Gpd1, Q5DTS5); 1-Acyl-sn-glycerol-3-phosphate acyltransferase epsilon (Agpat5, Q9D1E8); 1-acyl-sn-glycerol-3-phosphate acyltransferase epsilon (Agpat5, Q8CGN6); Phosphatidate cytidylyltransferase 2 (Cds2, Q99L43); Phosphatidate cytidylyltransferase 2 (Cds2, Q6NSU1); CDP-diacylglycerol--glycerol-3-phosphate 3-phosphatidyltransferase, mitochondrial (Pgs1, Q8BHF7); CDP-diacylglycerol--glycerol-3-phosphate 3-phosphatidyltransferase, mitochondrial (Pgs1, Q8R4R7); Phosphatidylglycerophosphatase and protein-tyrosine phosphatase 1 (Ptpmt1, Q66GT5); Phosphatidylglycerophosphatase and protein-tyrosine phosphatase 1 (Ptpmt1, Q9D622); Glycerol-3-phosphate acyltransferase; Cardiolipin synthase

Genes in the diagram
Gpam, Crls1

Metabolites
CDP-DG(16:1(9Z)/14:0); CDP-DG(18:2(9Z,12Z)/18:1(9Z)); Coenzyme A; Cytidine monophosphate; Cytidine triphosphate; Dihydroxyacetone phosphate; Glycerol 3-phosphate; Hydrogen Ion; Linoleoyl-CoA; LysoPA(18:2(9Z,12Z)/0:0); NAD; NADH; Oleoyl-CoA; PA(18:2(9Z,12Z)/18:1(9Z)); PG(16:0/16:0); PGP(18:2(9Z,12Z)/18:1(9Z)); Phosphate; Pyrophosphate; Water

Reactions among these elements
1. Dihydroxyacetone phosphate + NADH => Glycerol 3-phosphate + NAD; enzyme: Glycerol-3-phosphate dehydrogenase [NAD(+)], cytoplasmic (Gpd1)
2. Linoleoyl-CoA + Glycerol 3-phosphate => Coenzyme A + LysoPA(18:2(9Z,12Z)/0:0); enzyme: Glycerol-3-phosphate acyltransferase (Gpam), glycerol-3-phosphate acyltransferase
3. LysoPA(18:2(9Z,12Z)/0:0) + Oleoyl-CoA => PA(18:2(9Z,12Z)/18:1(9Z)) + Coenzyme A; enzyme: 1-Acyl-sn-glycerol-3-phosphate acyltransferase epsilon (Agpat5)
4. Cytidine triphosphate + PA(18:2(9Z,12Z)/18:1(9Z)) => Pyrophosphate + CDP-DG(18:2(9Z,12Z)/18:1(9Z)); enzyme: Phosphatidate cytidylyltransferase 2 (Cds2)
5. CDP-DG(18:2(9Z,12Z)/18:1(9Z)) + Glycerol 3-phosphate => PGP(18:2(9Z,12Z)/18:1(9Z)) + Cytidine monophosphate; enzyme: CDP-diacylglycerol--glycerol-3-phosphate 3-phosphatidyltransferase, mitochondrial (Pgs1)